seed:De Novo Purine Biosynthesis in Escherichia coli K-12
Subsystem of Escherichia coli str. K-12 substr. MG1655 (brsynth/rpExtractSink), a genome-scale metabolic model of Escherichia coli K-12. It holds 4 reactions and 4 genes.
The model file names no subsystems; reactions are grouped by the subsystem or pathway that their identifiers have in BiGG, VMH, KEGG or MetaCyc, so a group may be only a fragment of its pathway.

reaction | equation | compartment | EC | gene rule | PMID
R26F0C5C0 | IMP + H2O <-> 5-formamido-1-(5-phospho-D-ribosyl)imidazole-4-carboxamide(2-) | cytoplasm | 2.1.2.3, 3.5.4.10 | PUR9_ECOLI | -
R8C94D057 | ATP + formate + N(1)-(5-phospho-D-ribosyl)glycinamide(1-) -> H(+) + N(2)-formyl-N(1)-(5-phospho-D-ribosyl)glycinamide(2-) + ADP + phosphate | cytoplasm | 2.1.2.- | PURT_ECOLI | -
RB87F9B6 | H(+) + N(1)-(5-phospho-D-ribosyl)glycinamide(1-) + ADP + phosphate <-> glycine + ATP + 5-phospho-beta-D-ribosylaminium(1-) | cytoplasm | 6.3.4.13 | PUR2_ECOLI | -
RC63EFB16 | H2O + L-glutamine + 5-phospho-alpha-D-ribose 1-diphosphate -> diphosphate + L-glutamate + 5-phospho-beta-D-ribosylaminium(1-) | cytoplasm | 2.4.2.14 | PUR1_ECOLI | -